4-amino-2-methyl-5-diphosphomethylpyrimidine biosynthesis (yeast) in Citrobacter portucalensis
Subsystem of Citrobacter_portucalensis_Metacyc (JunGeng/Microbiota-D3), a genome-scale metabolic model of Citrobacter portucalensis. It holds 5 reactions and 6 genes.

1. 4-amino-2-methyl-5-phosphomethylpyrimidine kinase;HMP-P kinase;4-amino-2-methyl-5-hydroxymethylpyrimidine phosphate kinase;hydroxymethylpyrimidine phosphate (HMP-P) kinase, EC 2.7.4.7
   4-amino-2-methyl-5-(phosphooxymethyl)pyrimidine + ATP => ADP + 4-amino-2-methyl-5-(diphosphooxymethyl)pyrimidine  (system)
   Genes: WP_048234945.1

2. pyridoxal kinase, EC 2.7.1.35
   ATP + pyridoxal => ADP + H+ + pyridoxal 5'-phosphate  (system)
   Genes: WP_057066918.1 or WP_060682807.1 or WP_079933982.1

3. amidophosphoribosyltransferase;phosphoribosylpyrophosphate amidotransferase, EC 2.4.2.14
   5-phospho-beta-D-ribosylamine + L-glutamate + diphosphate <=> L-glutamine + 5-phospho-alpha-D-ribose 1-diphosphate + H2O  (system)
   Genes: purF [WP_003028127.1]

4. pyridoxine kinase;pyridoxal kinase, EC 2.7.1.35
   ATP + pyridoxine => ADP + H+ + pyridoxine 5'-phosphate  (system)
   Genes: WP_057066918.1

5. pyridoxine 5'-phosphate oxidase II;pyridoxine-5'-phosphate oxidase, EC 1.4.3.5
   oxygen + pyridoxine 5'-phosphate => hydrogen peroxide + pyridoxal 5'-phosphate  (system)
   Genes: WP_079933981.1

Genes: WP_048234945.1, WP_057066918.1, WP_060682807.1, WP_079933982.1, purF, WP_079933981.1